Pathway: Metabolic pathways - Akkermansia massiliensis (part 5 of 5)
KEGG pathway amak01100
Organism: Akkermansia massiliensis (Prokaryotes > Bacteria > Verrucomicrobiota > Akkermansia)
Projected from a reference pathway through KEGG orthologs, so not all of it need apply to this organism.

[Further reactions]
* UMP <=> Uracil. UMP + Diphosphate <=> Uracil + 5-Phospho-alpha-D-ribose 1-diphosphate (R00966, EC 2.4.2.9). Catalysed by pyrimidine operon attenuation protein / uracil phosphoribosyltransferase: pyrR (J5W79_00825).
* Thiamin diphosphate <=> Thiamin monophosphate. Thiamin diphosphate + H2O <=> Thiamin monophosphate + Orthophosphate (R00615, EC 3.6.1.-). Catalysed by ribosome biogenesis GTPase / thiamine phosphate phosphatase: rsgA.
* Thiamin diphosphate <=> Thiamin triphosphate. Thiamin diphosphate + ADP <=> Thiamin triphosphate + AMP (R11319, EC 2.7.4.3). Catalysed by adenylate kinase: J5W79_05185.
* Inositol 1-phosphate <=> myo-Inositol. Inositol 1-phosphate + H2O <=> myo-Inositol + Orthophosphate (R01185, EC 3.1.3.25). Catalysed by myo-inositol-1(or 4)-monophosphatase: J5W79_03615.
* 2-Polyprenyl-6-methoxy-1,4-benzoquinone <=> 2-Polyprenyl-3-methyl-6-methoxy-1,4-benzoquinone. 2-Polyprenyl-6-methoxy-1,4-benzoquinone + S-Adenosyl-L-methionine <=> 2-Polyprenyl-3-methyl-6-methoxy-1,4-benzoquinone + S-Adenosyl-L-homocysteine (R08774). Catalysed by demethylmenaquinone methyltransferase / 2-methoxy-6-polyprenyl-1,4-benzoquinol methylase: J5W79_00285.
* Links Ubiquinol and Ubiquinone. 2 Ubiquinol + Oxygen + 4 H+ <=> 2 Ubiquinone + 2 H2O + 4 H+ (R11325, EC 7.1.1.7). Catalysed by cytochrome bd ubiquinol oxidase subunit I: J5W79_09905; cytochrome bd ubiquinol oxidase subunit II: cydB (J5W79_09900).
* meso-2,6-Diaminoheptanedioate <=> UDP-N-acetylmuramoyl-L-alanyl-gamma-D-glutamyl-meso-2,6-diaminopimelate. ATP + UDP-N-acetylmuramoyl-L-alanyl-D-glutamate + meso-2,6-Diaminoheptanedioate <=> ADP + Orthophosphate + UDP-N-acetylmuramoyl-L-alanyl-gamma-D-glutamyl-meso-2,6-diaminopimelate (R02788, EC 6.3.2.13). Catalysed by UDP-N-acetylmuramoyl-L-alanyl-D-glutamate--2,6-diaminopimelate ligase: J5W79_06900.
* UDP-N-acetylmuramoyl-L-alanyl-gamma-D-glutamyl-meso-2,6-diaminopimelate <=> UDP-N-acetylmuramoyl-L-alanyl-D-glutamyl-6-carboxy-L-lysyl-D-alanyl-D-alanine. ATP + UDP-N-acetylmuramoyl-L-alanyl-gamma-D-glutamyl-meso-2,6-diaminopimelate + D-Alanyl-D-alanine <=> ADP + Orthophosphate + UDP-N-acetylmuramoyl-L-alanyl-D-glutamyl-6-carboxy-L-lysyl-D-alanyl-D-alanine (R04617, EC 6.3.2.10). Catalysed by UDP-N-acetylmuramoyl-tripeptide--D-alanyl-D-alanine ligase: murF (J5W79_06895).
* UDP-N-acetylmuramoyl-L-alanyl-D-glutamyl-6-carboxy-L-lysyl-D-alanyl-D-alanine <=> Undecaprenyl-diphospho-N-acetylmuramoyl-L-alanyl-D-glutamyl-meso-2,6-diaminopimeloyl-D-alanyl-D-alanine. UDP-N-acetylmuramoyl-L-alanyl-D-glutamyl-6-carboxy-L-lysyl-D-alanyl-D-alanine + di-trans,poly-cis-Undecaprenyl phosphate <=> UMP + Undecaprenyl-diphospho-N-acetylmuramoyl-L-alanyl-D-glutamyl-meso-2,6-diaminopimeloyl-D-alanyl-D-alanine (R05630, EC 2.7.8.13). Catalysed by phospho-N-acetylmuramoyl-pentapeptide-transferase: mraY (J5W79_06890).
* Undecaprenyl-diphospho-N-acetylmuramoyl-L-alanyl-D-glutamyl-meso-2,6-diaminopimeloyl-D-alanyl-D-alanine <=> Undecaprenyl-diphospho-N-acetylmuramoyl-(N-acetylglucosamine)-L-alanyl-D-glutamyl-meso-2,6-diaminopimeloyl-D-alanyl-D-alanine. Undecaprenyl-diphospho-N-acetylmuramoyl-L-alanyl-D-glutamyl-meso-2,6-diaminopimeloyl-D-alanyl-D-alanine + UDP-N-acetyl-alpha-D-glucosamine <=> Undecaprenyl-diphospho-N-acetylmuramoyl-(N-acetylglucosamine)-L-alanyl-D-glutamyl-meso-2,6-diaminopimeloyl-D-alanyl-D-alanine + UDP (R05032, EC 2.4.1.227). Catalysed by UDP-N-acetylglucosamine--N-acetylmuramyl-(pentapeptide) pyrophosphoryl-undecaprenol N-acetylglucosamine transferase: murG (J5W79_06870).
* UDP-glucose <=> D-Glucose 1-phosphate. UDP-glucose + H2O <=> UMP + D-Glucose 1-phosphate (R00287, EC 3.6.1.9). Catalysed by nucleoside triphosphate diphosphatase: mazG.
* Sucrose <=> D-Glucose + D-Fructose. Sucrose + H2O <=> D-Fructose + D-Glucose (R00801, EC 3.2.1.20). Catalysed by alpha-glucosidase: J5W79_08050, J5W79_11610.
* Cobamide coenzyme <=> Adenosyl cobinamide phosphate. Cobamide coenzyme + H2O <=> Adenosyl cobinamide phosphate + alpha-Ribazole (R12857). Catalysed by adenosylcobalamin phosphodiesterase: J5W79_09820.
* 3-Hydroxyanthranilate <=> Cinnavalininate. 2 3-Hydroxyanthranilate + 4 Oxygen <=> Cinnavalininate + 2 Superoxide + 2 Hydrogen peroxide + 2 H+ (R02670, EC 1.11.1.6). Catalysed by catalase: J5W79_03235, katE (J5W79_12195).
* Nicotinate D-ribonucleotide <=> Deamino-NAD+. Deamino-NAD+ + H2O <=> AMP + Nicotinate D-ribonucleotide (R03004, EC 3.6.1.9). Catalysed by nucleoside triphosphate diphosphatase: mazG.
* NAD+ <=> NADP+. ATP + NAD+ <=> ADP + NADP+ (R00104, EC 2.7.1.23). Catalysed by NAD+ kinase: J5W79_05230.
* dGDP <=> dGTP. dGTP + Pyruvate <=> dGDP + Phosphoenolpyruvate (R01858, EC 2.7.1.40). Catalysed by pyruvate kinase: pyk.
* dGDP <=> dGMP. ATP + dGMP <=> ADP + dGDP (R02090, EC 2.7.4.8). Catalysed by guanylate kinase: gmk.
* dCDP <=> dCMP. ATP + dCMP <=> ADP + dCDP (R01665, EC 2.7.4.25). Catalysed by CMP/dCMP kinase: J5W79_07250.
* L-Alanine <=> D-Alanine (R00401, EC 5.1.1.1). Catalysed by alanine racemase: alr (J5W79_10860), alr (J5W79_11715).
* Indole <=> L-Tryptophan. L-Serine + Indole <=> L-Tryptophan + H2O (R00674, EC 4.2.1.20). Catalysed by tryptophan synthase alpha chain: trpA; tryptophan synthase beta chain: trpB.
* Pyridoxal phosphate <=> Pyridoxamine phosphate. Pyridoxamine phosphate + H2O + Oxygen <=> Pyridoxal phosphate + Ammonia + Hydrogen peroxide (R00277, EC 1.4.3.5). Catalysed by pyridoxamine 5'-phosphate oxidase: pdxH.
* O-Phospho-L-serine <=> L-Cysteine. O-Phospho-L-serine + Hydrogen sulfide <=> L-Cysteine + Orthophosphate (R07274, EC 2.5.1.47). Catalysed by cysteine synthase: cysK.
* dTTP <=> dTMP. dTTP + H2O <=> dTMP + Diphosphate (R11323, EC 3.6.1.9, 3.6.1.-). Catalysed by nucleoside triphosphate diphosphatase: mazG; nucleoside triphosphate pyrophosphatase: maf.
* 7,8-Diaminononanoate <=> 8-Amino-7-(carboxyamino)nonanoate. 7,8-Diaminononanoate + CO2 <=> 8-Amino-7-(carboxyamino)nonanoate (R12933, EC 6.3.3.3). Catalysed by dethiobiotin synthetase: bioD.
* Biotin <=> Biotinyl-5'-AMP. ATP + Biotin <=> Diphosphate + Biotinyl-5'-AMP (R01074, EC 6.3.4.15). Catalysed by BirA family transcriptional regulator, biotin operon repressor / biotin---[acetyl-CoA-carboxylase] ligase: J5W79_01350.
* Biotinyl-5'-AMP <=> Holo-[carboxylase]. Biotinyl-5'-AMP + Apo-[carboxylase] <=> AMP + Holo-[carboxylase] (R05145, EC 6.3.4.15). Catalysed by BirA family transcriptional regulator, biotin operon repressor / biotin---[acetyl-CoA-carboxylase] ligase: J5W79_01350.
* Starch <=> Dextrin. Starch <=> Dextrin + Maltose (R02112, EC 3.2.1.1). Catalysed by alpha-amylase: J5W79_11950; alpha-amylase: J5W79_11620.
* Maltodextrin <=> Maltose. Maltodextrin + H2O <=> Maltose (R11262, EC 3.2.1.1). Catalysed by alpha-amylase: J5W79_11950; alpha-amylase: J5W79_11620.
* Maltose <=> D-Glucose. Maltose + H2O <=> 2 D-Glucose (R00028, EC 3.2.1.20). Catalysed by alpha-glucosidase: J5W79_08050, J5W79_11610.
* Maltose <=> D-Glucose. Amylose + n D-Glucose <=> n Maltose (R05196, EC 2.4.1.25). Catalysed by 4-alpha-glucanotransferase: J5W79_09475.
* S-Adenosyl-L-homocysteine <=> S-Inosyl-L-homocysteine. S-Adenosyl-L-homocysteine + H2O <=> S-Inosyl-L-homocysteine + Ammonia (R00193, EC 3.5.4.28). Catalysed by 5-methylthioadenosine/S-adenosylhomocysteine deaminase: J5W79_09870.
* Tetrahydrobiopterin <=> 7,8-Dihydrobiopterin. Tetrahydrobiopterin + NADP+ <=> 7,8-Dihydrobiopterin + NADPH + H+ (R11765, EC 1.5.1.3). Catalysed by dihydrofolate reductase: J5W79_10725.
* N-Acetylneuraminate <=> N-Acetyl-D-mannosamine. N-Acetylneuraminate <=> N-Acetyl-D-mannosamine + Pyruvate (R01811, EC 4.1.3.3). Catalysed by N-acetylneuraminate lyase: J5W79_11200.
* Galactosylceramide <=> GM4. Galactosylceramide + N-Acetylneuraminate <=> GM4 + H2O (R04018, EC 3.2.1.18). Catalysed by sialidase-1: J5W79_05840, J5W79_07140, J5W79_11795.
* (GalNAc)2 (GlcA)1 (S)2 <=> DWA-2. G12336 + H2O <=> DWA-2 + N-Acetylgalactosamine 4-sulfate (R07825, EC 3.2.1.35). Catalysed by hyaluronoglucosaminidase: J5W79_00315, J5W79_02550.
* D-Tagatose 6-phosphate <=> D-Tagatose 1,6-bisphosphate. D-Tagatose 6-phosphate + ATP <=> D-Tagatose 1,6-bisphosphate + ADP (R03236, EC 2.7.1.11). Catalysed by 6-phosphofructokinase 1: J5W79_01375; ATP-dependent phosphofructokinase / diphosphate-dependent phosphofructokinase: J5W79_08570, J5W79_09760.
* D-Tagatose 6-phosphate <=> D-Tagatose 1,6-bisphosphate. CTP + D-Tagatose 6-phosphate <=> CDP + D-Tagatose 1,6-bisphosphate (R03237, EC 2.7.1.11). Catalysed by 6-phosphofructokinase 1: J5W79_01375.
* D-Tagatose 6-phosphate <=> D-Tagatose 1,6-bisphosphate. UTP + D-Tagatose 6-phosphate <=> UDP + D-Tagatose 1,6-bisphosphate (R03238, EC 2.7.1.11). Catalysed by 6-phosphofructokinase 1: J5W79_01375.
* D-Tagatose 6-phosphate <=> D-Tagatose 1,6-bisphosphate. ITP + D-Tagatose 6-phosphate <=> IDP + D-Tagatose 1,6-bisphosphate (R03239, EC 2.7.1.11). Catalysed by 6-phosphofructokinase 1: J5W79_01375.
* myo-Inositol 4-phosphate <=> myo-Inositol. myo-Inositol 4-phosphate + H2O <=> myo-Inositol + Orthophosphate (R01186, EC 3.1.3.25). Catalysed by myo-inositol-1(or 4)-monophosphatase: J5W79_03615.
* Agmatine <=> N-Carbamoylputrescine. Agmatine + H2O <=> N-Carbamoylputrescine + Ammonia (R01416, EC 3.5.3.12). Catalysed by agmatine deiminase: J5W79_00880.
* N-Carbamoylputrescine <=> Putrescine. N-Carbamoylputrescine + H2O <=> Putrescine + CO2 + Ammonia (R01152, EC 3.5.1.53). Catalysed by N-carbamoylputrescine amidase: J5W79_12470.
* Agmatine <=> N1-[(S)-3-amino-3-carboxypropyl]agmatine. N1-[(S)-3-amino-3-carboxypropyl]agmatine + NADP+ + H2O <=> Agmatine + L-Aspartate 4-semialdehyde + NADPH + H+ (R13291, EC 1.5.1.55). Catalysed by carboxyaminopropylagmatine dehydrogenase: J5W79_01030.
* N1-[(S)-3-amino-3-carboxypropyl]agmatine <=> N1-(3-Aminopropyl)agmatine. N1-[(S)-3-amino-3-carboxypropyl]agmatine <=> N1-(3-Aminopropyl)agmatine + CO2 (R13284, EC 4.1.1.127). Catalysed by carboxyaminopropylagmatine decarboxylase: nspC (J5W79_09690).
* 3,4-Dihydroxymandelaldehyde <=> 3,4-Dihydroxyphenylethyleneglycol. 3,4-Dihydroxyphenylethyleneglycol + NAD+ <=> 3,4-Dihydroxymandelaldehyde + NADH + H+ (R04880, EC 1.1.1.1). Catalysed by alcohol dehydrogenase: J5W79_11365, J5W79_12035.
* L-Glutamate 5-semialdehyde <=> L-Glutamate. L-Glutamate 5-semialdehyde + NAD+ + H2O <=> L-Glutamate + NADH + H+ (R00245, EC 1.2.1.88). Catalysed by RHH-type transcriptional regulator, proline utilization regulon repressor / proline dehydrogenase / delta 1-pyrroline-5-carboxylate dehydrogenase: J5W79_12175.
* 3'-Phosphoadenylyl sulfate <=> Adenylyl sulfate. 3'-Phosphoadenylyl sulfate + H2O <=> Adenylyl sulfate + Orthophosphate (R00508, EC 3.1.3.7). Catalysed by bifunctional oligoribonuclease and PAP phosphatase NrnA: J5W79_06310.
* Lactose <=> alpha-D-Glucose + D-Galactose. Lactose + H2O <=> alpha-D-Glucose + D-Galactose (R01678, EC 3.2.1.23). Catalysed by beta-galactosidase: J5W79_01875, J5W79_05855, J5W79_07580, J5W79_09705, J5W79_09710.
* Raffinose <=> Sucrose. Raffinose + H2O <=> D-Galactose + Sucrose (R01103, EC 3.2.1.22). Catalysed by alpha-galactosidase: J5W79_03940, J5W79_05640, J5W79_05805.
* Melibiose <=> D-Glucose. Melibiose + H2O <=> D-Galactose + D-Glucose (R01101, EC 3.2.1.22). Catalysed by alpha-galactosidase: J5W79_03940, J5W79_05640, J5W79_05805.
* D-Gal alpha 1->6D-Gal alpha 1->6D-Glucose <=> D-Galactose. D-Gal alpha 1->6D-Gal alpha 1->6D-Glucose + H2O <=> D-Galactose + Melibiose (R05549, EC 3.2.1.22). Catalysed by alpha-galactosidase: J5W79_03940, J5W79_05640, J5W79_05805.
* Raffinose <=> Stachyose. Stachyose + H2O <=> Raffinose + D-Galactose (R03634, EC 3.2.1.22). Catalysed by alpha-galactosidase: J5W79_03940, J5W79_05640, J5W79_05805.
* sn-Glycerol 3-phosphate <=> Glycerone phosphate. sn-Glycerol 3-phosphate + NAD+ <=> Glycerone phosphate + NADH + H+ (R00842, EC 1.1.1.94). Catalysed by glycerol-3-phosphate dehydrogenase (NAD(P)+): J5W79_06035.
* sn-Glycerol 3-phosphate <=> Glycerone phosphate. sn-Glycerol 3-phosphate + NADP+ <=> Glycerone phosphate + NADPH + H+ (R00844, EC 1.1.1.94). Catalysed by glycerol-3-phosphate dehydrogenase (NAD(P)+): J5W79_06035.
* sn-Glycerol 3-phosphate <=> 1-Acyl-sn-glycerol 3-phosphate. Acyl phosphate + sn-Glycerol 3-phosphate <=> 1-Acyl-sn-glycerol 3-phosphate + Orthophosphate (R12241, EC 2.3.1.275). Catalysed by acyl phosphate:glycerol-3-phosphate acyltransferase: plsY (J5W79_06030).
* 1,2-Diacyl-sn-glycerol <=> 3-D-Glucosyl-1,2-diacylglycerol. UDP-glucose + 1,2-Diacyl-sn-glycerol <=> UDP + 3-D-Glucosyl-1,2-diacylglycerol (R02689, EC 2.4.1.315). Catalysed by processive 1,2-diacylglycerol beta-glucosyltransferase: J5W79_04965.
* 3-D-Glucosyl-1,2-diacylglycerol <=> Diglucosyldiacylglycerol. 3-D-Glucosyl-1,2-diacylglycerol + UDP-glucose <=> Diglucosyldiacylglycerol + UDP (R04377, EC 2.4.1.315). Catalysed by processive 1,2-diacylglycerol beta-glucosyltransferase: J5W79_04965.
* N-Acetyl-D-glucosamine 6-phosphate <=> D-Glucosamine 6-phosphate. N-Acetyl-D-glucosamine 6-phosphate + H2O <=> D-Glucosamine 6-phosphate + Acetate (R02059, EC 3.5.1.25). Catalysed by N-acetylglucosamine-6-phosphate deacetylase: nagA (J5W79_05110).
* Lactosylceramide <=> Globotriaosylceramide. H2O + Globotriaosylceramide <=> D-Galactose + Lactosylceramide (R05961, EC 3.2.1.22). Catalysed by alpha-galactosidase: J5W79_03940, J5W79_05640, J5W79_05805.
* Globotriaosylceramide <=> Globoside. H2O + Globoside <=> N-Acetyl-D-galactosamine + Globotriaosylceramide (R05963, EC 3.2.1.52). Catalysed by hexosaminidase: J5W79_02245, J5W79_04685, J5W79_05585, J5W79_06480, J5W79_07035, J5W79_09725, J5W79_10805, J5W79_10810, J5W79_12560, J5W79_12625.
* GM3 <=> GM2. GM2 + H2O <=> GM3 + N-Acetyl-D-galactosamine (R06004, EC 3.2.1.52). Catalysed by hexosaminidase: J5W79_02245, J5W79_04685, J5W79_05585, J5W79_06480, J5W79_07035, J5W79_09725, J5W79_10805, J5W79_10810, J5W79_12560, J5W79_12625.
* CDP-diacylglycerol <=> Phosphatidylglycerophosphate. CDP-diacylglycerol + sn-Glycerol 3-phosphate <=> CMP + Phosphatidylglycerophosphate (R01801, EC 2.7.8.5). Catalysed by CDP-diacylglycerol---glycerol-3-phosphate 3-phosphatidyltransferase: pgsA (J5W79_00065).
* Cardiolipin <=> Phosphatidylglycerol. 2 Phosphatidylglycerol <=> Cardiolipin + Glycerol (R07390, EC 2.7.8.-). Catalysed by cardiolipin synthase A/B: cls (J5W79_10715).
* D-Glucose 6-phosphate <=> D-Glucose. ATP + D-Glucose <=> ADP + D-Glucose 6-phosphate (R00299, EC 2.7.1.2). Catalysed by glucokinase: J5W79_00725, J5W79_04335.
* D-Glucose 6-phosphate <=> D-Fructose 6-phosphate (R00771, EC 5.3.1.9). Catalysed by glucose-6-phosphate isomerase: J5W79_11005.
* Lactosylceramide <=> Glucosylceramide. Lactosylceramide + H2O <=> Glucosylceramide + D-Galactose (R03355, EC 3.2.1.23). Catalysed by beta-galactosidase: J5W79_01875, J5W79_05855, J5W79_07580, J5W79_09705, J5W79_09710.
* Lactosylceramide sulfate <=> Gangliotriaosylceramide-II3 sulfate. Gangliotriaosylceramide-II3 sulfate + H2O <=> Lactosylceramide sulfate + N-Acetyl-D-galactosamine (R12963, EC 3.2.1.52). Catalysed by hexosaminidase: J5W79_02245, J5W79_04685, J5W79_05585, J5W79_06480, J5W79_07035, J5W79_09725, J5W79_10805, J5W79_10810, J5W79_12560, J5W79_12625.
* L-Fucose <=> L-Fuculose (R03163, EC 5.3.1.25, 5.3.1.3). Catalysed by L-fucose/D-arabinose isomerase: J5W79_11810.
* L-Fuculose <=> L-Fuculose 1-phosphate. ATP + L-Fuculose <=> ADP + L-Fuculose 1-phosphate (R03241, EC 2.7.1.51). Catalysed by L-fuculokinase: fucK (J5W79_11820).
* L-Fuculose 1-phosphate <=> Glycerone phosphate. L-Fuculose 1-phosphate <=> Glycerone phosphate + (S)-Lactaldehyde (R02262, EC 4.1.2.17). Catalysed by L-fuculose-phosphate aldolase: J5W79_11825.
* 4-Hydroxy-2-oxoglutarate <=> Glyoxylate. 4-Hydroxy-2-oxoglutarate <=> Pyruvate + Glyoxylate (R00470, EC 4.1.3.42). Catalysed by 2-dehydro-3-deoxyphosphogluconate aldolase / (4S)-4-hydroxy-2-oxoglutarate aldolase: eda.
* ITP <=> IMP. ITP + H2O <=> IMP + Diphosphate (R00720, EC 3.6.1.66). Catalysed by XTP/dITP diphosphohydrolase: J5W79_05055; nucleoside triphosphate diphosphatase: mazG.
* ITP <=> IDP. ATP + IDP <=> ADP + ITP (R00722, EC 2.7.4.6). Catalysed by nucleoside-diphosphate kinase: J5W79_09230.
* Ethanol <=> Acetaldehyde. Ethanol + NAD+ <=> Acetaldehyde + NADH + H+ (R00754, EC 1.1.1.1). Catalysed by alcohol dehydrogenase: J5W79_11365, J5W79_12035.
* Mannitol <=> D-Fructose. Mannitol + NAD+ <=> D-Fructose + NADH + H+ (R00868, EC 1.1.1.67). Catalysed by mannitol 2-dehydrogenase: J5W79_00585.
* D-Sorbitol <=> D-Fructose. D-Sorbitol + NAD+ <=> D-Fructose + NADH + H+ (R00875, EC 1.1.1.14). Catalysed by L-iditol 2-dehydrogenase: J5W79_12460.
* ADP-ribose <=> D-Ribose 5-phosphate. ADP-ribose + H2O <=> AMP + D-Ribose 5-phosphate (R01054, EC 3.6.1.13, 3.6.1.-). Catalysed by ADP-ribose diphosphatase: J5W79_13195.
* O-Acetyl-L-homoserine <=> L-Homocysteine. O-Acetyl-L-homoserine + Hydrogen sulfide <=> L-Homocysteine + Acetate (R01287, EC 2.5.1.49). Catalysed by O-acetylhomoserine (thiol)-lyase: J5W79_06060, J5W79_10850.
* Acyl-[acyl-carrier protein] <=> trans-2,3-Dehydroacyl-[acyl-carrier protein]. Acyl-[acyl-carrier protein] + NADP+ <=> trans-2,3-Dehydroacyl-[acyl-carrier protein] + NADPH + H+ (R01404, EC 1.3.1.10). Catalysed by enoyl-[acyl-carrier protein] reductase I: J5W79_09605.
* Cob(I)alamin <=> Cobamide coenzyme. ATP + Cob(I)alamin <=> Triphosphate + Cobamide coenzyme (R01492, EC 2.5.1.17). Catalysed by cob(I)alamin adenosyltransferase: J5W79_05365; cob(I)alamin adenosyltransferase: cobO.
* Pyridoxal <=> Pyridoxamine. Pyridoxamine + H2O + Oxygen <=> Pyridoxal + Ammonia + Hydrogen peroxide (R01710, EC 1.4.3.5). Catalysed by pyridoxamine 5'-phosphate oxidase: pdxH.
* Pyridoxal <=> Pyridoxine. Pyridoxine + Oxygen <=> Pyridoxal + Hydrogen peroxide (R01711, EC 1.4.3.5). Catalysed by pyridoxamine 5'-phosphate oxidase: pdxH.
* (R)-S-Lactoylglutathione <=> (R)-Lactate. (R)-S-Lactoylglutathione + H2O <=> Glutathione + (R)-Lactate (R01736, EC 3.1.2.6). Catalysed by hydroxyacylglutathione hydrolase: J5W79_10755.
* O-Acetyl-L-homoserine <=> L-Homoserine. Acetyl-CoA + L-Homoserine <=> CoA + O-Acetyl-L-homoserine (R01776, EC 2.3.1.31). Catalysed by homoserine O-acetyltransferase/O-succinyltransferase: metX.
* O-Acetyl-L-homoserine <=> L-Homocysteine. O-Acetyl-L-homoserine + Thiosulfate + Thioredoxin + H+ <=> L-Homocysteine + Sulfite + Thioredoxin disulfide + Acetate (R02026). Catalysed by O-acetylhomoserine (thiol)-lyase: J5W79_06060, J5W79_10850.
* Nicotinamide D-ribonucleotide <=> NAD+. NAD+ + H2O <=> AMP + Nicotinamide D-ribonucleotide (R00103, EC 3.6.1.9). Catalysed by nucleoside triphosphate diphosphatase: mazG.
* Nicotinamide D-ribonucleotide <=> NAD+. ATP + Nicotinamide D-ribonucleotide <=> Diphosphate + NAD+ (R00137, EC 2.7.7.18). Catalysed by nicotinate-nucleotide adenylyltransferase: nadD.
* beta-D-Fructose 6-phosphate <=> alpha-D-Glucose 6-phosphate. alpha-D-Glucose 6-phosphate <=> beta-D-Fructose 6-phosphate (R02740, EC 5.3.1.9). Catalysed by glucose-6-phosphate isomerase: J5W79_11005.
* 3-Oxoacyl-[acyl-carrier protein] <=> (3R)-3-Hydroxyacyl-[acyl-carrier protein]. (3R)-3-Hydroxyacyl-[acyl-carrier protein] + NADP+ <=> 3-Oxoacyl-[acyl-carrier protein] + NADPH + H+ (R02767, EC 1.1.1.100). Catalysed by 3-oxoacyl-[acyl-carrier protein] reductase: fabG, J5W79_07845.
* (3R)-3-Hydroxyacyl-[acyl-carrier protein] <=> trans-2,3-Dehydroacyl-[acyl-carrier protein]. (3R)-3-Hydroxyacyl-[acyl-carrier protein] <=> trans-2,3-Dehydroacyl-[acyl-carrier protein] + H2O (R10208, EC 4.2.1.59). Catalysed by UDP-3-O-[3-hydroxymyristoyl] N-acetylglucosamine deacetylase / 3-hydroxyacyl-[acyl-carrier-protein] dehydratase: J5W79_11345.
* UDP-N-acetylmuramoyl-L-alanine <=> UDP-N-acetylmuramoyl-L-alanyl-D-glutamate. ATP + UDP-N-acetylmuramoyl-L-alanine + D-Glutamate <=> ADP + Orthophosphate + UDP-N-acetylmuramoyl-L-alanyl-D-glutamate (R02783, EC 6.3.2.9). Catalysed by UDP-N-acetylmuramoylalanine--D-glutamate ligase: murD (J5W79_06885).
* UDP-N-acetylmuramoyl-L-alanyl-gamma-D-glutamyl-L-lysine <=> UDPMurNAc(oyl-L-Ala-D-gamma-Glu-L-Lys-D-Ala-D-Ala). ATP + UDP-N-acetylmuramoyl-L-alanyl-gamma-D-glutamyl-L-lysine + D-Alanyl-D-alanine <=> ADP + Orthophosphate + UDPMurNAc(oyl-L-Ala-D-gamma-Glu-L-Lys-D-Ala-D-Ala) (R04573, EC 6.3.2.10). Catalysed by UDP-N-acetylmuramoyl-tripeptide--D-alanyl-D-alanine ligase: murF.
* UDPMurNAc(oyl-L-Ala-D-gamma-Glu-L-Lys-D-Ala-D-Ala) <=> MurAc(oyl-L-Ala-D-gamma-Glu-L-Lys-D-Ala-D-Ala)-diphospho-undecaprenol. UDPMurNAc(oyl-L-Ala-D-gamma-Glu-L-Lys-D-Ala-D-Ala) + di-trans,poly-cis-Undecaprenyl phosphate <=> UMP + MurAc(oyl-L-Ala-D-gamma-Glu-L-Lys-D-Ala-D-Ala)-diphospho-undecaprenol (R05629, EC 2.7.8.13). Catalysed by phospho-N-acetylmuramoyl-pentapeptide-transferase: mraY.
* MurAc(oyl-L-Ala-D-gamma-Glu-L-Lys-D-Ala-D-Ala)-diphospho-undecaprenol <=> Undecaprenyl-diphospho-N-acetylmuramoyl-(N-acetylglucosamine)-L-alanyl-gamma-D-glutamyl-L-lysyl-D-alanyl-D-alanine. MurAc(oyl-L-Ala-D-gamma-Glu-L-Lys-D-Ala-D-Ala)-diphospho-undecaprenol + UDP-N-acetyl-alpha-D-glucosamine <=> Undecaprenyl-diphospho-N-acetylmuramoyl-(N-acetylglucosamine)-L-alanyl-gamma-D-glutamyl-L-lysyl-D-alanyl-D-alanine + UDP (R05662, EC 2.4.1.227). Catalysed by UDP-N-acetylglucosamine--N-acetylmuramyl-(pentapeptide) pyrophosphoryl-undecaprenol N-acetylglucosamine transferase: murG.
* XTP <=> Xanthosine 5'-phosphate. XTP + H2O <=> Xanthosine 5'-phosphate + Diphosphate (R02720, EC 3.6.1.66). Catalysed by XTP/dITP diphosphohydrolase: J5W79_05055.
* Pantetheine <=> Pantetheine 4'-phosphate. ATP + Pantetheine <=> ADP + Pantetheine 4'-phosphate (R02971, EC 2.7.1.33). Catalysed by type III pantothenate kinase: J5W79_04960.
* UDP-N-acetylmuramoyl-L-alanine <=> UDP-N-acetylmuramate. ATP + UDP-N-acetylmuramate + L-Alanine <=> ADP + Orthophosphate + UDP-N-acetylmuramoyl-L-alanine (R03193, EC 6.3.2.8). Catalysed by UDP-N-acetylmuramate--alanine ligase: murC (J5W79_06865).
* 2',3'-Cyclic AMP <=> 3'-AMP. 2',3'-Cyclic AMP + H2O <=> 3'-AMP (R03537, EC 3.1.4.16). Catalysed by 2',3'-cyclic-nucleotide 2'-phosphodiesterase: J5W79_00415.
* 2',3'-Cyclic UMP <=> 3'-UMP. 2',3'-Cyclic UMP + H2O <=> 3'-UMP (R03538, EC 3.1.4.16). Catalysed by 2',3'-cyclic-nucleotide 2'-phosphodiesterase: J5W79_00415.
* Carbamate <=> Carbamoyl phosphate. ATP + Carbamate <=> ADP + Carbamoyl phosphate (R01395, EC 6.3.5.5). Catalysed by carbamoyl-phosphate synthase large subunit: carB; carbamoyl-phosphate synthase small subunit: carA.
* L-Selenocysteine <=> L-Alanine + Hydrogen selenide. L-Selenocysteine + Reduced acceptor <=> Hydrogen selenide + L-Alanine + Acceptor (R03599, EC 4.4.1.16). Catalysed by cysteine desulfurase / selenocysteine lyase: J5W79_01280.
* Glutaminyl-tRNA <=> L-Glutamine. ATP + L-Glutamine + tRNA(Gln) <=> AMP + Diphosphate + Glutaminyl-tRNA (R03652, EC 6.1.1.18). Catalysed by glutaminyl-tRNA synthetase: J5W79_02600.
* Glutaminyl-tRNA <=> L-Glutamyl-tRNA(Gln). Glutaminyl-tRNA + L-Glutamate + Orthophosphate + ADP <=> L-Glutamyl-tRNA(Gln) + L-Glutamine + ATP + H2O (R03905, EC 6.3.5.7). Catalysed by aspartyl-tRNA(Asn)/glutamyl-tRNA(Gln) amidotransferase subunit A: gatA (J5W79_12115); aspartyl-tRNA(Asn)/glutamyl-tRNA(Gln) amidotransferase subunit B: gatB (J5W79_01390); aspartyl-tRNA(Asn)/glutamyl-tRNA(Gln) amidotransferase subunit C: gatC (J5W79_12110).
* 2',3'-Cyclic CMP <=> 3'-CMP. 2',3'-Cyclic CMP + H2O <=> 3'-CMP (R03929, EC 3.1.4.16). Catalysed by 2',3'-cyclic-nucleotide 2'-phosphodiesterase: J5W79_00415.
* 2-Aminoethylphosphonate <=> Phosphonoacetaldehyde. 2-Aminoethylphosphonate + Pyruvate <=> Phosphonoacetaldehyde + L-Alanine (R04152, EC 2.6.1.37). Catalysed by 2-aminoethylphosphonate-pyruvate transaminase: phnW (J5W79_04830).
* Globoside <=> alpha-D-Galactosyl-(1->4)-beta-D-galactosyl-(1->4)-beta-D-glucosyl-(1<->1)-ceramide. alpha-D-Galactosyl-(1->4)-beta-D-galactosyl-(1->4)-beta-D-glucosyl-(1<->1)-ceramide + N-Acetyl-D-galactosamine <=> Globoside + H2O (R04184, EC 3.2.1.52). Catalysed by hexosaminidase: J5W79_02245, J5W79_04685, J5W79_05585, J5W79_06480, J5W79_07035, J5W79_09725, J5W79_10805, J5W79_10810, J5W79_12560, J5W79_12625.
* alpha-D-Galactosyl-(1->4)-beta-D-galactosyl-(1->4)-beta-D-glucosyl-(1<->1)-ceramide <=> Lactosylceramide. alpha-D-Galactosyl-(1->4)-beta-D-galactosyl-(1->4)-beta-D-glucosyl-(1<->1)-ceramide + H2O <=> D-Galactose + Lactosylceramide (R03618, EC 3.2.1.22). Catalysed by alpha-galactosidase: J5W79_03940, J5W79_05640, J5W79_05805.
* N-Acetyl-D-galactosaminyl-(N-acetylneuraminyl)-D-galactosyl-D-glucosylceramide <=> GM3. N-Acetyl-D-galactosaminyl-(N-acetylneuraminyl)-D-galactosyl-D-glucosylceramide + H2O <=> GM3 + N-Acetyl-D-galactosamine (R04586, EC 3.2.1.52). Catalysed by hexosaminidase: J5W79_02245, J5W79_04685, J5W79_05585, J5W79_06480, J5W79_07035, J5W79_09725, J5W79_10805, J5W79_10810, J5W79_12560, J5W79_12625.
* GM3 <=> Lactosylceramide. Lactosylceramide + N-Acetylneuraminate <=> GM3 + H2O (R03491, EC 3.2.1.18). Catalysed by sialidase-1: J5W79_05840, J5W79_07140, J5W79_11795.
* L-Selenocystathionine <=> Selenohomocysteine. L-Selenocystathionine + H2O <=> Selenohomocysteine + Ammonia + Pyruvate (R04941, EC 4.4.1.13). Catalysed by cysteine-S-conjugate beta-lyase: J5W79_12005, J5W79_12390.
* Selenohomocysteine <=> L-Selenomethionine. Selenohomocysteine + 5-Methyltetrahydropteroyltri-L-glutamate <=> L-Selenomethionine + Tetrahydropteroyltri-L-glutamate (R09365, EC 2.1.1.13). Catalysed by 5-methyltetrahydrofolate--homocysteine methyltransferase: metH.
* L-Selenomethionine <=> Selenomethionyl-tRNA(Met). ATP + L-Selenomethionine + tRNA(Met) <=> AMP + Diphosphate + Selenomethionyl-tRNA(Met) (R04773, EC 6.1.1.10). Catalysed by methionyl-tRNA synthetase: J5W79_12395.
* GA2 <=> Lactosylceramide. GA2 + H2O <=> Lactosylceramide + N-Acetyl-D-galactosamine (R03492, EC 3.2.1.52). Catalysed by hexosaminidase: J5W79_02245, J5W79_04685, J5W79_05585, J5W79_06480, J5W79_07035, J5W79_09725, J5W79_10805, J5W79_10810, J5W79_12560, J5W79_12625.
* 2',3'-Cyclic GMP <=> Guanosine 3'-phosphate. 2',3'-Cyclic GMP + H2O <=> Guanosine 3'-phosphate (R05135, EC 3.1.4.16). Catalysed by 2',3'-cyclic-nucleotide 2'-phosphodiesterase: J5W79_00415.
* trans-3-Chloroallyl aldehyde <=> trans-3-Chloro-2-propene-1-ol. trans-3-Chloro-2-propene-1-ol + NAD+ <=> trans-3-Chloroallyl aldehyde + NADH + H+ (R05233, EC 1.1.1.1). Catalysed by alcohol dehydrogenase: J5W79_11365, J5W79_12035.
* cis-3-Chloroallyl aldehyde <=> cis-3-Chloro-2-propene-1-ol. cis-3-Chloro-2-propene-1-ol + NAD+ <=> cis-3-Chloroallyl aldehyde + NADH + H+ (R05234, EC 1.1.1.1). Catalysed by alcohol dehydrogenase: J5W79_11365, J5W79_12035.
* L-Allothreonine <=> Glycine. L-Allothreonine <=> Glycine + Acetaldehyde (R06171, EC 4.1.2.48). Catalysed by threonine aldolase: J5W79_04050.
* (R)-Lipoate <=> Lipoyl-AMP. ATP + (R)-Lipoate <=> Diphosphate + Lipoyl-AMP (R07770, EC 6.3.1.20). Catalysed by lipoate---protein ligase: J5W79_08815.
* (S)-2-Aminobutanoate <=> 2-Oxobutanoate. (S)-2-Aminobutanoate + 2-Oxoglutarate <=> 2-Oxobutanoate + L-Glutamate (R10991, EC 2.6.1.42). Catalysed by branched-chain amino acid aminotransferase: ilvE.
* (R)-Lipoate <=> Enzyme N6-(lipoyl)lysine. ATP + (R)-Lipoate + [Lipoyl-carrier protein]-L-lysine <=> Protein N6-(lipoyl)lysine + AMP + Diphosphate (R11143, EC 6.3.1.20). Catalysed by lipoate---protein ligase: J5W79_08815.
* Acyl-[acyl-carrier protein] <=> Acyl phosphate. Acyl-[acyl-carrier protein] + Orthophosphate <=> Acyl phosphate + Acyl-carrier protein (R12240, EC 2.3.1.274). Catalysed by phosphate acyltransferase: plsX (J5W79_01750).
* (R)-Lipoate <=> Lipoylprotein. ATP + (R)-Lipoate + Glycine cleavage system H <=> Lipoylprotein + AMP + Diphosphate (R12433, EC 6.3.1.20). Catalysed by lipoate---protein ligase: J5W79_08815.
* Dihydrolipoate <=> Dihydrolipoyl-AMP. ATP + Dihydrolipoate <=> Dihydrolipoyl-AMP + Diphosphate (R12434). Catalysed by lipoate---protein ligase: J5W79_08815.
* Acyl-[acyl-carrier protein] + Malonyl-[acyl-carrier protein] <=> 3-Oxoacyl-[acyl-carrier protein] + CO2 + Acyl-carrier protein (R02768, EC 2.3.1.179). Catalysed by 3-oxoacyl-[acyl-carrier-protein] synthase II: fabF.

[Other genes on the map]
* J5W79_03125: F0F1 ATP synthase subunit A [K02108]
* J5W79_03115: ATP synthase F0 subunit B [K02109]
* J5W79_03120: ATPase [K02110]
* atpA (J5W79_03105): F0F1 ATP synthase subunit alpha [K02111; EC 7.1.2.2, 7.2.2.1]
* atpD (J5W79_03095): F0F1 ATP synthase subunit beta [K02112; EC 7.1.2.2, 7.2.2.1]
* atpC (J5W79_03090): ATP synthase F1 subunit epsilon [K02114]
* atpG (J5W79_03100): ATP synthase F1 subunit gamma [K02115]
* fucU (J5W79_12385): L-fucose mutarotase [K02431; EC 5.1.3.29]
* nagB (J5W79_11885): glucosamine-6-phosphate deaminase [K02564; EC 3.5.99.6]
* J5W79_06905: penicillin-binding protein 2 [K03587; EC 3.4.16.4]
* J5W79_01200: transglycosylase domain-containing protein [K05366; EC 2.4.99.28, 3.4.16.4]
* J5W79_12495: transglycosylase domain-containing protein [K05366; EC 2.4.99.28, 3.4.16.4]
* pbpC (J5W79_05300): penicillin-binding protein 1C [K05367; EC 2.4.99.28]
* J5W79_03135: hypothetical protein [K05515; EC 3.4.16.4]
* J5W79_09520: DoxX family membrane protein [K05908; EC 1.8.5.2]
* J5W79_02715: D-alanyl-D-alanine carboxypeptidase [K07258; EC 3.4.16.4]
* J5W79_08565: D-alanyl-D-alanine carboxypeptidase [K07258; EC 3.4.16.4]

[Modules complete in this genome]
* Lysine biosynthesis, DAP dehydrogenase pathway, aspartate => lysine (M00526)
* Lysine biosynthesis, DAP aminotransferase pathway, aspartate => lysine (M00527)
* Valine/isoleucine biosynthesis, pyruvate => valine / 2-oxobutanoate => isoleucine (M00019)
* Cysteine biosynthesis, serine => cysteine (M00021)
* Tryptophan biosynthesis, chorismate => tryptophan (M00023)
* Ornithine biosynthesis, glutamate => ornithine (M00028)
* Adenine ribonucleotide biosynthesis, IMP => ADP,ATP (M00049)
* Guanine ribonucleotide biosynthesis, IMP => GDP,GTP (M00050)
* Pyrimidine ribonucleotide biosynthesis, UMP => UDP/UTP,CDP/CTP (M00052)
* ADP-LDmanHep biosynthesis, sedoheptulose-7P => ADP-LDmanHep (M00064)
* C1-unit interconversion, prokaryotes (M00140)
* Citrate cycle, first carbon oxidation, oxaloacetate => 2-oxoglutarate (M00010)
* Citrate cycle, second carbon oxidation, 2-oxoglutarate => oxaloacetate (M00011)
* Glycolysis, core module involving three-carbon compounds (M00002)
* PRPP biosynthesis, ribose-5P => PRPP (M00005)
* Glycolysis (Embden-Meyerhof pathway), glucose => pyruvate (M00001)
* NAD biosynthesis, aspartate => quinolinate => NAD (M00115)
* Pantothenate biosynthesis, valine/L-aspartate => pantothenate (M00119)
* Citrate cycle (TCA cycle, Krebs cycle) (M00009)
* Proline biosynthesis, glutamate => proline (M00015)
* Coenzyme A biosynthesis, pantothenate => CoA (M00120)
* UDP-Glc biosynthesis, Glc => UDP-Glc (M00549)
* Glycine cleavage system (M00621)
* Isoleucine biosynthesis, threonine => 2-oxobutanoate => isoleucine (M00570)
* Leucine biosynthesis, 2-oxoisovalerate => 2-oxoisocaproate (M00432)
* Fatty acid biosynthesis, elongation (M00083)
* Pyruvate oxidation, pyruvate => acetyl-CoA (M00307)
* Phosphatidylethanolamine (PE) biosynthesis, PA => PS => PE (M00093)
* CAM (Crassulacean acid metabolism), light (M00169)
* Arginine biosynthesis, ornithine => arginine (M00844)
* Lipoic acid biosynthesis, plants and bacteria, octanoyl-ACP => dihydrolipoyl-E2/H (M00881)
* Proline degradation, proline => glutamate (M00970)
* Thiamine salvage pathway, HMP/HET => TMP (M00899)
* GDP-L-Fuc biosynthesis, GDP-Man => GDP-L-Fuc (M01016)
* PreQ1 biosynthesis, GTP => 7-Aminomethyl-7-deazaguanine (M00988)

[Related pathways]
* Glycolysis / Gluconeogenesis; Citrate cycle (TCA cycle); Pentose phosphate pathway; Pentose and glucuronate interconversions; Fructose and mannose metabolism; Galactose metabolism; Fatty acid biosynthesis; Fatty acid degradation; Steroid biosynthesis; Ubiquinone and other terpenoid-quinone biosynthesis; Oxidative phosphorylation; Arginine biosynthesis; Purine metabolism; Pyrimidine metabolism; Alanine, aspartate and glutamate metabolism; Glycine, serine and threonine metabolism; Monobactam biosynthesis; Cysteine and methionine metabolism; Valine, leucine and isoleucine degradation; Valine, leucine and isoleucine biosynthesis; Lysine biosynthesis; Lysine degradation; Arginine and proline metabolism; Carbapenem biosynthesis; Histidine metabolism; Tyrosine metabolism; Phenylalanine metabolism; Tryptophan metabolism; Phenylalanine, tyrosine and tryptophan biosynthesis; Novobiocin biosynthesis; beta-Alanine metabolism; Taurine and hypotaurine metabolism; Phosphonate and phosphinate metabolism; Selenocompound metabolism; D-Amino acid metabolism; Starch and sucrose metabolism; Other glycan degradation; Amino sugar and nucleotide sugar metabolism; Streptomycin biosynthesis; Polyketide sugar unit biosynthesis; Acarbose and validamycin biosynthesis; Lipopolysaccharide biosynthesis; O-Antigen nucleotide sugar biosynthesis; Exopolysaccharide biosynthesis; Peptidoglycan biosynthesis; Teichoic acid biosynthesis; Glycerolipid metabolism; Inositol phosphate metabolism; Glycerophospholipid metabolism; Sphingolipid metabolism; Pyruvate metabolism; Chloroalkane and chloroalkene degradation; Naphthalene degradation; Glyoxylate and dicarboxylate metabolism; Propanoate metabolism; Butanoate metabolism; C5-Branched dibasic acid metabolism; One carbon pool by folate; Methane metabolism; Carbon fixation by Calvin cycle; Other carbon fixation pathways; Thiamine metabolism; Riboflavin metabolism; Vitamin B6 metabolism; Nicotinate and nicotinamide metabolism; Pantothenate and CoA biosynthesis; Biotin metabolism; Lipoic acid metabolism; Folate biosynthesis; Porphyrin metabolism; Terpenoid backbone biosynthesis; Carotenoid biosynthesis; Sesquiterpenoid and triterpenoid biosynthesis; Nitrogen metabolism; Sulfur metabolism
